Urea cycle in Rothia aeria F0474
Subsystem of AGORA 1.03 Rothia aeria F0474, a genome-scale metabolic model of Rothia aeria F0474. It holds 4 reactions and 4 genes.

1. Acetylornithine deacetylase, reversible (ACODAr)
   N(2)-acetyl-L-ornithine + H2O <-> acetate + Ornithine  (cytosol)
   Genes: g.24422.CDS.1175 or g.24422.CDS.707

2. Ornithine Decarboxylase (ORNDC), EC 4.1.1.17
   H+ + Ornithine -> CO2 + Putrescine  (cytosol)
   Genes: g.24422.CDS.1920

3. Spermidine Synthase (SPMS), EC 2.5.1.16
   S-Adenosylmethioninamine + Putrescine -> 5-Methylthioadenosine + H+ + Spermidine  (cytosol)
   Genes: g.24422.CDS.266

4. L-Glutamate 5-Semialdehyde Dehydratase (Spontaneous) (G5SADs)
   L-Glutamate 5-semialdehyde -> 1-Pyrroline-5-carboxylate + H2O + H+  (cytosol)
   Genes: unknown gene

Genes: g.24422.CDS.1175, g.24422.CDS.707, g.24422.CDS.1920, g.24422.CDS.266